One subsystem of SRR9206200.asm1 (Gibbons-Lab/2021_microbiome_course_data), a genome-scale metabolic model of an organism or community that the file does not name: 6 reactions and 3 genes.
The model file names no subsystems; reactions are grouped by the subsystem or pathway that their identifiers have in BiGG, VMH, KEGG or MetaCyc, so a group may be only a fragment of its pathway.

- Trans-2-Methylbut-2-enoyl-CoA + H2O => (S)-3-Hydroxy-2-methylbutyryl-CoA in the cytosol. 2 Methylprop 2 enoyl CoA  2 Methylbut 2 enoyl CoA (EC 4.2.1.17), no gene assigned.
- (S)-3-Hydroxy-2-methylbutyryl-CoA + Nicotinamide adenine dinucleotide <=> 2-Methyl-3-acetoacetyl-CoA + H+ + Nicotinamide adenine dinucleotide - reduced in the cytosol. 3 hydroxyacyl CoA dehydrogenase  2 Methylacetoacetyl CoA (EC 1.1.1.178, 1.1.1.35), encoded by k141_35_57.
- 2-Methyl-3-acetoacetyl-CoA + Coenzyme A => Acetyl-CoA + Propanoyl-CoA in the cytosol. 2-Methylacetyl-CoA thiolase (EC 2.3.1.16, 2.3.1.9), no gene assigned.
- 4-Methyl-2-oxopentanoate + Coenzyme A + Nicotinamide adenine dinucleotide <=> CO2 + Isovaleryl-CoA + Nicotinamide adenine dinucleotide - reduced in the cytosol. 2-oxoisovalerate dehydrogenase (acylating; 4-methyl-2-oxopentaoate) (EC 1.2.1.25), encoded by k141_32_46 or k141_66_172.
- 3-Methyl-2-oxobutanoate + Coenzyme A + Nicotinamide adenine dinucleotide => CO2 + Isobutyryl-CoA + Nicotinamide adenine dinucleotide - reduced in the cytosol. 2-oxoisovalerate dehydrogenase (acylating; 3-methyl-2-oxobutanoate) (EC 1.2.1.25), encoded by k141_32_46 or k141_66_172.
- (S)-3-Methyl-2-oxopentanoate + Coenzyme A + Nicotinamide adenine dinucleotide => 2-Methylbutanoyl-CoA + CO2 + Nicotinamide adenine dinucleotide - reduced in the cytosol. 2-oxoisovalerate dehydrogenase (acylating; 3-methyl-2-oxopentanoate) (EC 1.2.1.25), encoded by k141_32_46 or k141_66_172.

Genes: k141_35_57, k141_32_46, k141_66_172

Subsystem: Valine, leucine and isoleucine degradation